bin.57 (ParkinsonLab/Chicken_microbiome): glycogen degradation II
Organism: an organism or community that the file does not name
12 reactions and 3 genes.

reaction | equation | compartment | EC | gene rule | PMID
alpha-D-Glucose 1-phosphate 1,6-phosphomutase | Glucose-1-phosphate ⇌ D-glucose-6-phosphate | cytosol | 5.4.2.2, 2.7.5.1 | - | -
D-Ribose 1,5-phosphomutase | Ribose 1-phosphate ⇌ ribose-5-phosphate | cytosol | 5.4.2.7, 2.7.5.6 | k141_777300_6627_7733 | -
ATP:beta-D-glucose 6-phosphotransferase | beta-D-Glucose + ATP → ADP + H+ + beta-D-Glucose 6-phosphate | cytosol | 2.7.1.1, 2.7.1.2 | k141_10061_1391_153 | -
alpha-D-glucose 1,6-phosphomutase | Glucose-1-phosphate ⇌ beta-D-Glucose 6-phosphate | cytosol | 5.4.2.2, 2.7.5.1 | - | -
alpha-D-Hexose 1-phosphate 1,6-phosphomutase | alpha-D-Hexose 1-phosphate ⇌ alpha-D-Hexose 6-phosphate | cytosol | 5.4.2.2, 2.7.5.1 | - | -
Amylomaltase (maltotriose) | Maltose + Amylotriose ⇌ D-Glucose + Maltotetraose | cytosol | 2.4.1.25, 2.4.1.3 | k141_776051_5040_3589 | -
ATP:D-glucose 6-phosphotransferase | D-Glucose + ATP → ADP + H+ + D-glucose-6-phosphate | cytosol | 2.7.1.1, 2.7.1.2 | k141_10061_1391_153 | -
Amylomaltase (maltotetraose) | Maltose + Maltotetraose ⇌ D-Glucose + Maltopentaose | cytosol | 2.4.1.25, 2.4.1.3 | k141_776051_5040_3589 | -
Amylomaltase (maltopentaose) | Maltose + Maltopentaose ⇌ D-Glucose + Maltohexaose | cytosol | 2.4.1.25, 2.4.1.3 | k141_776051_5040_3589 | -
Amylomaltase (maltohexaose) | Maltose + Maltohexaose ⇌ D-Glucose + Maltoheptaose | cytosol | 2.4.1.25, 2.4.1.3 | k141_776051_5040_3589 | -
D-Ribose 1,5-phosphomutase | Ribose 1-phosphate ⇌ alpha-D-Ribose 5-phosphate | cytosol | 5.4.2.7, 2.7.5.6 | k141_777300_6627_7733 | -
ATP:alpha-D-glucose 6-phosphotransferase | ATP + ALPHA-D-GLUCOSE → ADP + H+ + 6-O-phosphonato-alpha-D-glucopyranose | cytosol | 2.7.1.1, 2.7.1.2 | k141_10061_1391_153 | -